One carbon pool by folate - Nostoc sp. NIES-3756
KEGG pathway non00670
Organism: Nostoc sp. NIES-3756 (Prokaryotes > Bacteria > Cyanobacteriota > Nostoc)
Projected from a reference pathway through KEGG orthologs, so not all of it need apply to this organism.
Class: Metabolism > Metabolism of cofactors and vitamins

## C1-unit interconversion, prokaryotes (module M00140, partly present)
(1) Tetrahydrofolate <=> 5,10-Methylenetetrahydrofolate. 5,10-Methylenetetrahydrofolate + Glycine + H2O <=> Tetrahydrofolate + L-Serine (R00945, EC 2.1.2.1). Catalysed by glycine hydroxymethyltransferase: NOS3756_50450.
(2) 5,10-Methylenetetrahydrofolate <=> 5,10-Methenyltetrahydrofolate. 5,10-Methylenetetrahydrofolate + NADP+ <=> 5,10-Methenyltetrahydrofolate + NADPH (R01220, EC 1.5.1.5). Catalysed by methylenetetrahydrofolate dehydrogenase (NADP+) / methenyltetrahydrofolate cyclohydrolase: NOS3756_40280.
(3) 5,10-Methenyltetrahydrofolate <=> 10-Formyltetrahydrofolate. 5,10-Methenyltetrahydrofolate + H2O <=> 10-Formyltetrahydrofolate + H+ (R01655, EC 3.5.4.9). Catalysed by methylenetetrahydrofolate dehydrogenase (NADP+) / methenyltetrahydrofolate cyclohydrolase: NOS3756_40280.
(4) 10-Formyltetrahydrofolate <=> Tetrahydrofolate. Reaction R00943. No gene is listed for this step.

## Methionine degradation (module M00035, partly present)
(1) L-Methionine => S-Adenosyl-L-methionine. Orthophosphate + Diphosphate + S-Adenosyl-L-methionine <=> ATP + L-Methionine + H2O (R00177, EC 2.5.1.6). Catalysed by S-adenosylmethionine synthetase: NOS3756_05820, NOS3756_31850.
(2) S-Adenosyl-L-methionine => S-Adenosyl-L-homocysteine. S-Adenosyl-L-methionine + DNA cytosine <=> S-Adenosyl-L-homocysteine + 5-Methylcytosine in DNA (R04858, EC 2.1.1.37). Catalysed by DNA (cytosine-5)-methyltransferase 1: NOS3756_10700, NOS3756_12170, NOS3756_45780, NOS3756_57180.
(3) S-Adenosyl-L-homocysteine => L-Homocysteine. S-Adenosyl-L-homocysteine + H2O <=> Adenosine + L-Homocysteine (R00192, EC 3.13.2.1). Catalysed by adenosylhomocysteinase: NOS3756_17220.
(4) L-Serine + L-Homocysteine => L-Cystathionine. Reaction R01290. No gene is listed for this step.

## Further reactions
5-Methyltetrahydrofolate <=> Tetrahydrofolate. 5-Methyltetrahydrofolate + L-Homocysteine <=> Tetrahydrofolate + L-Methionine (R00946, EC 2.1.1.13). Catalysed by 5-methyltetrahydrofolate--homocysteine methyltransferase: NOS3756_20250.
Tetrahydrofolate <=> 5,10-Methylenetetrahydrofolate. [Protein]-S8-aminomethyldihydrolipoyllysine + Tetrahydrofolate <=> Dihydrolipoylprotein + 5,10-Methylenetetrahydrofolate + Ammonia (R04125, EC 2.1.2.10). Catalysed by glycine cleavage system T protein (aminomethyltransferase): NOS3756_05010.
5,10-Methylenetetrahydrofolate <=> Dihydrofolate. dUMP + 5,10-Methylenetetrahydrofolate <=> Dihydrofolate + dTMP (R02101, EC 2.1.1.45). Catalysed by thymidylate synthase: NOS3756_41530.
5,10-Methylenetetrahydrofolate => 5-Methyltetrahydrofolate. 5-Methyltetrahydrofolate + NAD+ <=> 5,10-Methylenetetrahydrofolate + NADH + H+ (R07168, EC 1.5.1.54). Catalysed by methylenetetrahydrofolate reductase (NADH): NOS3756_54330.
5,10-Methenyltetrahydrofolate => Folinic acid. Folinic acid <=> 5,10-Methenyltetrahydrofolate + H2O (R02300, EC 2.1.2.10). Catalysed by glycine cleavage system T protein (aminomethyltransferase): NOS3756_05010.
Folinic acid => 5,10-Methenyltetrahydrofolate. ATP + Folinic acid + H+ <=> ADP + Orthophosphate + 5,10-Methenyltetrahydrofolate (R02301, EC 6.3.3.2). Catalysed by 5-formyltetrahydrofolate cyclo-ligase: NOS3756_10780.
5,10-Methenyltetrahydrofolate => Tetrahydrofolate. 5'-Phosphoribosylglycinamide + 5,10-Methenyltetrahydrofolate + H2O <=> 5'-Phosphoribosyl-N-formylglycinamide + Tetrahydrofolate (R04326, EC 2.1.2.2). Catalysed by phosphoribosylglycinamide formyltransferase 1: NOS3756_07630.
10-Formyltetrahydrofolate => Tetrahydrofolate. 10-Formyltetrahydrofolate + H2O <=> Formate + Tetrahydrofolate (R00944, EC 3.5.1.10). Catalysed by formyltetrahydrofolate deformylase: NOS3756_17340.
10-Formyltetrahydrofolate <=> Tetrahydrofolate. 10-Formyltetrahydrofolate + 5'-Phosphoribosylglycinamide <=> Tetrahydrofolate + 5'-Phosphoribosyl-N-formylglycinamide (R04325, EC 2.1.2.2). Catalysed by phosphoribosylglycinamide formyltransferase 1: NOS3756_07630.
10-Formyltetrahydrofolate <=> Tetrahydrofolate. 10-Formyltetrahydrofolate + 1-(5'-Phosphoribosyl)-5-amino-4-imidazolecarboxamide <=> Tetrahydrofolate + 1-(5'-Phosphoribosyl)-5-formamido-4-imidazolecarboxamide (R04560, EC 2.1.2.3). Catalysed by phosphoribosylaminoimidazolecarboxamide formyltransferase / IMP cyclohydrolase: purH (NOS3756_00020).

## Other genes on the map
NOS3756_04990: glycine dehydrogenase [K00281; EC 1.4.4.2]
NOS3756_35470: dihydrolipoamide dehydrogenase [K00382; EC 1.8.1.4]
NOS3756_05000: glycine cleavage system protein H [K02437]

## Compounds on the reference map, across all species
ATP; S-Adenosyl-L-methionine; S-Adenosyl-L-homocysteine; Glycine; L-Serine; L-Methionine; L-Cysteine; Tetrahydrofolate; Choline; 5,10-Methylenetetrahydrofolate; L-Homocysteine; Adenosine; Sarcosine; 10-Formyltetrahydrofolate; dTMP; dUMP; Dihydrofolate; 5-Methyltetrahydrofolate; 5,10-Methenyltetrahydrofolate; Folate; Betaine aldehyde; 5-Formiminotetrahydrofolate; Betaine; N,N-Dimethylglycine; L-Cystathionine; Folinic acid

## Modules complete in this genome
Glycine cleavage system (M00621)

## Related pathways
Glycine, serine and threonine metabolism; Cysteine and methionine metabolism; Folate biosynthesis
